Pentose and glucuronate interconversions in Saccharomyces cerevisiae S288C
Subsystem of Model Exported from COBRA Toolbox (hongzhonglu/yeast_GEM_multi_omics_analysis), a genome-scale metabolic model of Saccharomyces cerevisiae S288C. It holds 6 reactions and 2 genes.

1. arabinose reductase
   H+ + L-arabinose + NADPH → L-arabinitol + NADP(+)  (cytoplasm)
   Genes: GRE3 [YHR104W]

2. L-arabinitol:NAD+ 4-oxidoreductase (L-xylulose-forming)
   L-arabinitol + NAD → H+ + NADH + L-xylulose  (cytoplasm)

3. Xylitol:NADP+ 4-oxidoreductase (L-xylulose-forming)
   H+ + NADPH + L-xylulose ⇌ NADP(+) + xylitol  (cytoplasm)

4. endopolygalacturonase
   H2O + pectin → D-galacturonate  (cytoplasm)
   Genes: PGU1 [YJR153W]

5. xylose reductase
   D-xylose + H+ + NADPH → NADP(+) + xylitol  (cytoplasm)
   Genes: GRE3 [YHR104W]

6. D-arabinitol:NAT 4-oxidoreductase
   NAD + D-arabinitol → D-xylulose + H+ + NADH  (cytoplasm)